One subsystem of AGORA2 Escherichia coli KTE101, a genome-scale metabolic model of Escherichia coli KTE101, version 2.01: 29 reactions and 32 genes.

1. 4-amino-4-deoxychorismate synthase, EC 2.6.1.85
   chorismate + L-glutamine -> 4-amino-4-deoxychorismate + L-glutamate  (cytosol)
   Genes: 1182700.3.2248_21.peg or 1182700.3.607_22.peg

2. 4-aminobenzoate synthase, EC 4.1.3.38
   4-amino-4-deoxychorismate -> 4-Aminobenzoate + H+ + Pyruvate  (cytosol)
   Genes: 1182700.3.4494.peg

3. dihydropteroate synthase, EC 2.5.1.15
   2-Amino-4-hydroxy-6-hydroxymethyl-7,8-dihydropteridine + 4-Aminobenzoate -> Dihydropteroate + H2O  (cytosol)
   Genes: (A1WM_RS12840 or WP_000764731.1) or WP_000445231.1

4. dihydrofolate synthase, EC 6.3.2.12
   ATP + Dihydropteroate + L-glutamate -> ADP + 7,8-Dihydrofolate + H+ + phosphate  (cytosol)
   Genes: 1182700.3.1139_11_19.peg

5. dihydrofolate reductase, EC 1.5.1.3
   7,8-Dihydrofolate + NADP+ <-> Folate + NADPH  (cytosol)
   Genes: A1WM_RS20870 or (WP_000624375.1 or A1WM_RS06565)

6. Dihydrofolate Reductase, EC 1.5.1.3
   7,8-Dihydrofolate + H+ + NADPH <-> NADP+ + 5,6,7,8-Tetrahydrofolate  (cytosol)
   Genes: 1182700.3.3433_12.peg

7. 5-Formyltetrahydrofolate:L-glutamate N-formiminotransferase
   5-formyltetrahydrofolate(2-) + L-glutamate <-> H+ + N-Formyl-L-glutamate + 5,6,7,8-Tetrahydrofolate  (cytosol)
   Genes: A1WM_RS12350 or WP_000004432.1

8. TetrahydrofolateL-glutamate gamma-ligase (ADP-forming), EC 6.3.2.17
   ATP + L-glutamate + 5,6,7,8-Tetrahydrofolate -> ADP + H+ + phosphate + Tetrahydrofolyl-[Glu](2)  (cytosol)
   Genes: 1182700.3.1139_11_19.peg

9. Glutamate formiminotransferase (EC 2.1.2.5) @ Glutamate formyltransferase
   5-Formiminotetrahydrofolate + L-glutamate <-> N-Formimidoyl-L-glutamate + H+ + 5,6,7,8-Tetrahydrofolate  (cytosol)
   Genes: WP_000004432.1 or A1WM_RS12350

10. Glycine Cleavage System, EC 2.1.2.10
   Glycine + NAD+ + 5,6,7,8-Tetrahydrofolate -> CO2 + 5,10-Methylenetetrahydrofolate + NADH + Ammonium  (cytosol)
   Genes: WP_001028614.1 or A1WM_RS16325

11. methylenetetrahydrofolate reductase NADPH2, EC 1.5.1.20
   5-Methyltetrahydrofolate + NADP+ <-> 2 H+ + 5,10-Methylenetetrahydrofolate + NADPH  (cytosol)
   Genes: A1WM_RS09030 or WP_000007520.1

12. Methylenetetrahydrofolate Dehydrogenase (NADP), EC 1.5.1.5
   5,10-Methylenetetrahydrofolate + NADP+ <-> 5,10-Methenyltetrahydrofolate + NADPH  (cytosol)
   Genes: A1WM_RS04400 and A1WM_RS04400

13. aminomethyltransferase
   5-formyltetrahydrofolate(2-) + H+ <-> H2O + 5,10-Methenyltetrahydrofolate  (cytosol)
   Genes: WP_001028614.1 or A1WM_RS16325

14. Methenyltetrahydrofolate Cyclohydrolase, EC 3.5.4.9
   H2O + 5,10-Methenyltetrahydrofolate <-> 10-Formyltetrahydrofolate + H+  (cytosol)
   Genes: A1WM_RS04400 and A1WM_RS04400

15. Folylpolyglutamate Synthetase (10Fthf), EC 6.3.2.17
   10-Formyltetrahydrofolate + ATP + 4 L-glutamate -> 10-formyltetrahydrofolate-[Glu](5) + ADP + 3 H2O + H+ + phosphate  (cytosol)
   Genes: A1WM_RS17360 and A1WM_RS17360

16. formyltetrahydrofolate deformylase, EC 3.5.1.10
   10-Formyltetrahydrofolate + H2O -> Formate + H+ + 5,6,7,8-Tetrahydrofolate  (cytosol)
   Genes: A1WM_RS22695 or WP_000555849.1

17. rxn03005
   N2-Formyl-N1-(5-phospho-D-ribosyl)glycinamide + 2 H+ + 5,6,7,8-Tetrahydrofolate <-> N1-(5-Phospho-D-ribosyl)glycinamide + H2O + 5,10-Methenyltetrahydrofolate  (cytosol)
   Genes: A1WM_RS16325 or WP_001028614.1

18. dihydropteroate synthase, EC 2.5.1.15
   2-Amino-4-hydroxy-6-hydroxymethyl-7,8-dihydropteridine diphosphate + 4-Aminobenzoate -> Dihydropteroate + Diphosphate  (cytosol)
   Genes: 1182700.3.2087.peg

19. alkaline phosphatase (Dihydroneopterin), EC 3.1.3.1
   7,8-dihydroneopterin 3-triphosphate(4-) + 3 H2O -> Dihydroneopterin + 2 H+ + 3 phosphate  (cytosol)
   Genes: WP_001367728.1 or A1WM_RS05105

20. dihydroneopterin aldolase, EC 4.1.2.25
   Dihydroneopterin -> 2-Amino-4-hydroxy-6-hydroxymethyl-7,8-dihydropteridine + glycolaldehyde  (cytosol)
   Genes: 1182700.3.1963_7.peg

21. 2-amino-4-hydroxy-6-hydroxymethyldihydropteridine diphosphokinase, EC 2.7.6.3
   2-Amino-4-hydroxy-6-hydroxymethyl-7,8-dihydropteridine + ATP -> 2-Amino-4-hydroxy-6-hydroxymethyl-7,8-dihydropteridine diphosphate + AMP + H+  (cytosol)
   Genes: 1182700.3.3538.peg

22. Meso-diaminopimelate D-dehydrogenase, EC 1.4.1.16
   meso-2,6-Diaminoheptanedioate + H2O + NADP+ <-> H+ + L-2-Amino-6-oxopimelate + NADPH + Ammonium  (cytosol)
   Genes: 1182700.3.1697.peg

23. Dihydroneopterin triphosphate pyrophosphatase, EC 3.6.1.-
   7,8-dihydroneopterin 3-triphosphate(4-) + H2O -> Dihydroneopterin monophosphate + H+ + Diphosphate  (cytosol)

24. Dihydroneopterin monophosphate dephosphorylase, EC 3.6.1.-
   Dihydroneopterin monophosphate + H2O -> Dihydroneopterin + phosphate  (cytosol)

25. 5-Formethyltetrahydrofolate Cyclo-Ligase, EC 6.3.3.2
   5-formyltetrahydrofolate(2-) + ATP -> ADP + 5,10-Methenyltetrahydrofolate + phosphate  (cytosol)
   Genes: WP_000192748.1 or A1WM_RS14260

26. GTP 7, 8-8, 9-Dihydrolase, EC 3.5.4.16
   GTP + H2O -> Formamidopyrimidine nucleoside triphosphate  (cytosol)
   Genes: A1WM_RS18125 or (A1WM_RS10425 or WP_001065694.1)

27. Formamidopyrimidine Nucleoside Triphosphate 7, 8-8, 9-Dihydrolase, EC 3.5.4.16
   Formamidopyrimidine nucleoside triphosphate + H2O -> 2,5-Diaminopyrimidine nucleoside triphosphate + Formate + H+  (cytosol)
   Genes: A1WM_RS18125 or (WP_001065694.1 or A1WM_RS10425)

28. GTP 7, 8-8, 9-Dihydrolase, EC 3.5.4.16
   2,5-Diaminopyrimidine nucleoside triphosphate -> 2,5-Diamino-6-(5-triphosphoryl-3,4-trihydroxy-2-oxopentyl)- amino-4-oxopyrimidine  (cytosol)
   Genes: A1WM_RS18125 or (WP_001065694.1 or A1WM_RS10425)

29. 2-Amino-4-Hydroxy-6- (Erythro-1, 2, 3-Trihydroxypropyl) Dihydropteridine Triphosphate 7, 8-8, 9-Dihydrolase, EC 3.5.4.16
   7,8-dihydroneopterin 3-triphosphate(4-) + H2O -> 2,5-Diamino-6-(5-triphosphoryl-3,4-trihydroxy-2-oxopentyl)- amino-4-oxopyrimidine  (cytosol)
   Genes: A1WM_RS18125 or (A1WM_RS10425 or WP_001065694.1)

Subsystem: Folate metabolism